Pathway: Other types of O-glycan biosynthesis - Streptomyces sp. PAMC 26508
KEGG pathway strp00514
Organism: Streptomyces sp. PAMC 26508 (Prokaryotes > Bacteria > Actinomycetota > Streptomyces)
Projected from a reference pathway through KEGG orthologs, so not all of it need apply to this organism.
Class: Metabolism > Glycan biosynthesis and metabolism

Reactions
Dolichyl phosphate D-mannose + [Protein]-L-serine <=> Dolichyl phosphate + G13027 (R07620, EC 2.4.1.109). Catalysed by dolichyl-phosphate-mannose-protein mannosyltransferase: F750_2997.
